One subsystem of output_orthofinder_from_IAI1 (PaulineGHG/aucomana), a genome-scale metabolic model of an organism or community that the file does not name: 3 reactions and 2 genes.

reaction | equation | compartment | EC | gene rule | PMID
adenosine deaminase | H+ + H2O + 2'-deoxyadenosine → ammonium + 2'-deoxyinosine | cytosol | - | EC042_1791 | -
purine-nucleoside phosphorylase | 2'-deoxyinosine + phosphate ⇌ hypoxanthine + 2-deoxy-α-D-ribose 1-phosphate | cytosol | - | EC042_4881 | -
purine-nucleoside phosphorylase | 2'-deoxyguanosine + phosphate ⇌ guanine + 2-deoxy-α-D-ribose 1-phosphate | cytosol | - | EC042_4881 | -

Subsystem: purine deoxyribonucleosides degradation II